One subsystem of Path2Models BMID000000142669, a genome-scale metabolic model of Chamaesiphon minutus PCC 6605: 31 reactions and 32 genes.
The model assigns no subsystems; reactions are grouped by the KEGG pathway of their KEGG reaction, so a group may be only a fragment of its pathway. Arrows are two-way because the pipeline did not curate directions.

- H(+) + GDP-4-dehydro-6-deoxy-alpha-D-mannose(2-) + NADPH <-> GDP-beta-L-fucose(2-) + NADP(+) in the intracellular. GDP-L-fucose:NADP+ 4-oxidoreductase (3,5-epimerizing) (EC 1.1.1.271), encoded by Cha6605_4754.
- H(+) + UDP-N-acetyl-3-O-(1-carboxylatovinyl)-alpha-D-glucosamine + NADPH <-> NADP(+) + UDP-N-acetyl-alpha-D-muramate in the intracellular. UDP-N-acetylmuramate:NADP+ oxidoreductase (EC 1.1.1.158), encoded by Cha6605_4738.
- H(+) + NADH(2-) + UDP-N-acetyl-3-O-(1-carboxylatovinyl)-alpha-D-glucosamine <-> UDP-N-acetyl-alpha-D-muramate + NAD(+) in the intracellular. UDP-N-acetylmuramate:NADP+ oxidoreductase (EC 1.1.1.158), encoded by Cha6605_4738.
- H2O + UDP-D-glucose(2-) + 2 NAD(+) <-> 3 H(+) + 2 NADH(2-) + UDP-alpha-D-glucuronate(3-) in the intracellular. UDP-glucose:NAD+ 6-oxidoreductase (EC 1.1.1.22), encoded by Cha6605_0293 or Cha6605_2468.
- H2O + GDP-4-dehydro-6-deoxy-alpha-D-mannose(2-) <-> GDP-alpha-D-mannose in the intracellular. GDP-mannose 4,6-hydro-lyase (GDP-4-dehydro-6-deoxy-D-mannose-forming) (EC 4.2.1.47), encoded by Cha6605_4693 or Cha6605_4753.
- H(+) + GTP + alpha-D-mannose 1-phosphate(2-) <-> diphosphate(3-) + GDP-alpha-D-mannose in the intracellular. GTP:alpha-D-mannose-1-phosphate guanylyltransferase (EC 2.7.7.13), encoded by Cha6605_5148.
- H(+) + GDP-alpha-D-mannose + phosphate <-> H(+) + GDP(2-) + alpha-D-mannose 1-phosphate(2-) in the intracellular. GDP:D-mannose-1-phosphate guanylyltransferase (EC 2.7.7.22), encoded by Cha6605_5148.
- alpha-D-mannose 1-phosphate(2-) <-> D-mannopyranose 6-phosphate(2-) in the intracellular. D-mannose 6-phosphate 1,6-phosphomutase (EC 5.4.2.8), encoded by Cha6605_5148.
- beta-D-fructofuranose 6-phosphate(2-) <-> D-mannopyranose 6-phosphate(2-) in the intracellular. D-mannose-6-phosphate aldose-ketose-isomerase (EC 5.3.1.8), encoded by Cha6605_3352.
- H(+) + diphosphate(3-) + CDP-D-glucose(2-) <-> H(+) + CTP(3-) + alpha-D-glucose 1-phosphate(2-) in the intracellular. CTP:alpha-D-glucose-1-phosphate cytidylyltransferase (EC 2.7.7.33), encoded by Cha6605_3682 or Cha6605_5436.
- alpha-D-glucose 6-phosphate(2-) <-> alpha-D-glucose 1-phosphate(2-) in the intracellular. alpha-D-Glucose 1-phosphate 1,6-phosphomutase (EC 5.4.2.10, 5.4.2.2, 5.4.2.5, 5.4.2.6, 5.4.2.8), encoded by Cha6605_1279.
- H(+) + ATP + alpha-D-glucose 1-phosphate(2-) <-> diphosphate(3-) + ADP-D-glucose in the intracellular. ATP:alpha-D-glucose-1-phosphate adenylyltransferase (EC 2.7.7.27), encoded by Cha6605_4089.
- H(+) + diphosphate(3-) + UDP-N-acetyl-alpha-D-glucosamine(2-) <-> H(+) + UTP (3-) + N-acetyl-alpha-D-glucosamine 1-phosphate(2-) in the intracellular. UTP:N-acetyl-alpha-D-glucosamine-1-phosphate uridylyltransferase (EC 2.7.7.23), encoded by Cha6605_2954.
- H(+) + CoA + N-acetyl-alpha-D-glucosamine 1-phosphate(2-) <-> acetyl-CoA(4-) + alpha-D-glucosamine 1-phosphate(1-) in the intracellular. Acetyl-CoA:D-glucosamine-1-phosphate N-acetyltransferase (EC 2.3.1.157), encoded by Cha6605_2954.
- H(+) + CoA + N-acetyl-D-glucosamine 6-phosphate <-> acetyl-CoA(4-) + 2-ammonio-2-deoxy-D-glucopyranose 6-phosphate(1-) in the intracellular. acetyl-CoA:D-glucosamine-6-phosphate N-acetyltransferase (EC 2.3.1.4), encoded by Cha6605_3443.
- L-glutamine zwitterion + beta-D-fructofuranose 6-phosphate(2-) <-> 2-ammonio-2-deoxy-D-glucopyranose 6-phosphate(1-) + L-glutamate in the intracellular. L-glutamine:D-fructose-6-phosphate isomerase (deaminating) (EC 2.6.1.16), encoded by Cha6605_3430 or Cha6605_1009 or Cha6605_3398.
- H2O + 2-ammonio-2-deoxy-D-glucopyranose 6-phosphate(1-) <-> NH4(+) + beta-D-fructofuranose 6-phosphate(2-) in the intracellular. D-glucosamine-6-phosphate aminohydrolase (ketol isomerizing) (EC 3.5.99.6), encoded by Cha6605_1009 or Cha6605_3398 or Cha6605_3430.
- beta-D-fructofuranose 6-phosphate(2-) <-> alpha-D-glucose 6-phosphate(2-) in the intracellular. alpha-D-Glucose 6-phosphate ketol-isomerase (EC 5.3.1.9), encoded by Cha6605_4256.
- H(+) + alpha-D-glucose 6-phosphate(2-) + ADP <-> ATP + alpha-D-glucose in the intracellular. ATP:alpha-D-glucose 6-phosphotransferase (EC 2.7.1.1, 2.7.1.2), encoded by Cha6605_5421 or Cha6605_5689 or Cha6605_6113.
- an oligophosphate + alpha-D-glucose <-> an oligophosphate + alpha-D-glucose 6-phosphate(2-) in the intracellular. Polyphosphate:D-glucose 6-phosphotransferase (EC 2.7.1.63), encoded by Cha6605_5421 or Cha6605_5689 or Cha6605_6113.
- H(+) + ADP + beta-D-fructofuranose 6-phosphate(2-) <-> beta-D-fructofuranose + ATP in the intracellular. ATP:D-fructose 6-phosphotransferase (EC 2.7.1.1, 2.7.1.4), encoded by Cha6605_5726.
- H2O + N-acetyl-D-glucosamine 6-phosphate <-> acetate + 2-ammonio-2-deoxy-D-glucopyranose 6-phosphate(1-) in the intracellular. N-Acetyl-D-glucosamine-6-phosphate amidohydrolase (EC 3.5.1.25), encoded by Cha6605_3443.
- alpha-D-glucosamine 1-phosphate(1-) <-> 2-ammonio-2-deoxy-D-glucopyranose 6-phosphate(1-) in the intracellular. D-Glucosamine 1-phosphate 1,6-phosphomutase (EC 5.4.2.10, 5.4.2.2), encoded by Cha6605_3578.
- H2O + UDP-N-acetyl-alpha-D-glucosamine(2-) <-> H(+) + UDP + N-acetyl-alpha-D-mannosamine in the intracellular. UDP-N-acetyl-D-glucosamine 2-epimerase (EC 3.2.1.-, 3.2.1.183, 5.1.3.14), encoded by Cha6605_3497.
- N-acetyl-alpha-D-mannosamine <-> N-acetyl-D-glucosamine in the intracellular. D-Mannitol:NAD+ 2-oxidoreductase (EC 5.-.-.-, 5.1.3.8), encoded by Cha6605_2911.
- H2O + UDP-alpha-D-6-sulfoquinovose <-> UDP-D-glucose(2-) + HSO(3)(-) in the intracellular. UDP-6-sulfo-6-deoxyglucose sulfohydrolase (EC 3.13.1.1), encoded by Cha6605_3768.
- UDP-D-glucose(2-) <-> UDP-alpha-D-galactose in the intracellular. UDP-glucose 4-epimerase (EC 5.1.3.2), encoded by Cha6605_3764 or Cha6605_4695.
- UDP-N-acetyl-alpha-D-glucosamine(2-) <-> UDP-N-acetyl-alpha-D-mannosamine in the intracellular. UDP-N-acetyl-D-glucosamine 2-epimerase (EC 5.1.3.14), encoded by Cha6605_3497.
- UDP-N-acetyl-alpha-D-glucosamine(2-) + phosphoenolpyruvate <-> UDP-N-acetyl-3-O-(1-carboxylatovinyl)-alpha-D-glucosamine + phosphate in the intracellular. Phosphoenolpyruvate:UDP-N-acetyl-D-glucosamine 1-carboxyvinyl-transferase (EC 2.5.1.7), encoded by Cha6605_0287.
- (R)-lactate + N-acetyl-D-glucosamine 6-phosphate <-> N-acetyl-beta-muramate 6-phosphate + H2O in the intracellular. N-acetylmuramate 6-phosphate hydro-lyase (N-acetyl-D-glucosamine 6-phosphate forming) (EC 4.2.1.126), encoded by Cha6605_0759.
- CDP-4-dehydro-6-deoxy-D-glucose(2-) + H2O <-> CDP-D-glucose(2-) in the intracellular. CDPglucose 4,6-hydro-lyase (EC 4.2.1.45), encoded by Cha6605_3683 or Cha6605_5432.

Subsystem: Amino sugar and nucleotide sugar metabolism